# Cardiolipin Biosynthesis CL(8:0/12:0/i-15:0/i-16:0) (SMP0227410)

Organism: Homo sapiens
Category: Metabolite Pathway / Metabolic

## Reactions among these elements
1. Dihydroxyacetone phosphate + NADH => Glycerol 3-phosphate + NAD; enzyme: Glycerol-3-phosphate dehydrogenase [NAD(+)], cytoplasmic (GPD1)
2. Octanoyl-CoA + Glycerol 3-phosphate => Coenzyme A + LysoPA(8:0/0:0); enzyme: Glycerol-3-phosphate acyltransferase (GPAM)
3. LysoPA(8:0/0:0) + Lauroyl-CoA => Coenzyme A + PA(8:0/12:0); enzyme: 1-Acyl-sn-glycerol-3-phosphate acyltransferase epsilon

## Proteins
Glycerol-3-phosphate dehydrogenase [NAD(+)], cytoplasmic (GPD1, P21695); 1-Acyl-sn-glycerol-3-phosphate acyltransferase epsilon (AGPAT5, Q9NUQ2); Phosphatidate cytidylyltransferase 2 (CDS2, O95674); CDP-diacylglycerol--glycerol-3-phosphate 3-phosphatidyltransferase, mitochondrial (PGS1, Q32NB8); Phosphatidylglycerophosphatase and protein-tyrosine phosphatase 1 (PTPMT1, Q8WUK0); Cardiolipin synthase (CRLS1, Q9UJA2); Glycerol-3-phosphate acyltransferase

## Genes in the diagram
GPAM

## Metabolites
CDP-DG(i-15:0/i-16:0); Coenzyme A; Cytidine monophosphate; Cytidine triphosphate; Dihydroxyacetone phosphate; Glycerol 3-phosphate; Hydrogen Ion; Lauroyl-CoA; LysoPA(8:0/0:0); NAD; NADH; Octanoyl-CoA; PA(8:0/12:0); PG(16:0/16:0); Phosphate; Pyrophosphate; Water

## Summary
Cardiolipin (CL) is an important component of the inner mitochondrial membrane where it constitutes about 20% of the total lipid composition. It is essential for the optimal function of numerous enzymes that are involved in mitochondrial energy metabolism (Wikipedia). Cardiolipin biosynthesis occurs mainly in the mitochondria, but there also exists an alternative synthesis route for CDP-diacylglycerol that takes place in the endoplasmic reticulum. This second route may supplement this pathway. All membrane-localized enzymes are coloured dark green in the image. First, dihydroxyacetone phosphate (or glycerone phosphate) from glycolysis is used by the cytosolic enzyme glycerol-3-phosphate dehydrogenase [NAD(+)] to synthesize sn-glycerol 3-phosphate. Second, the mitochondrial outer membrane enzyme glycerol-3-phosphate acyltransferase esterifies an acyl-group to the sn-1 position of sn-glycerol 3-phosphate to form 1-acyl-sn-glycerol 3-phosphate (lysophosphatidic acid or LPA). Third, the enzyme 1-acyl-sn-glycerol-3-phosphate acyltransferase converts LPA into phosphatidic acid (PA or 1,2-diacyl-sn-glycerol 3-phosphate) by esterifying an acyl-group to the sn-2 position of the glycerol backbone. PA is then transferred to the inner mitochondrial membrane to continue cardiolipin synthesis. Fourth, magnesium-dependent phosphatidate cytidylyltransferase catalyzes the conversion of PA into CDP-diacylglycerol. Fifth, CDP-diacylglycerol--glycerol-3-phosphate 3-phosphatidyltransferase synthesizes phosphatidylglycerophosphate (PGP). Sixth, phosphatidylglycerophosphatase and protein-tyrosine phosphatase dephosphorylates PGP to form phosphatidylglycerol (PG). Last, cardiolipin synthase catalyzes the synthesis of cardiolipin by transferring a phosphatidyl group from a second CDP-diacylglycerol to PG. It requires a divalent metal cation cofactor.

## References
PMID 16678169, PMID 21173190, PMID 22409430, PMID 18238778, PMID 24549054, PMID 7772607, PMID 14702039, PMID 17974005